Organism: Homo sapiens
Category: Metabolite Pathway / Metabolic

## Description
A triglyceride (TG, triacylglycerol, TAG, or triacylglyceride) is an ester derived from glycerol and three fatty acids. Triglycerides are the main constituents of body fat in humans and other animals, as well as vegetable fat. They are also present in the blood to enable the bidirectional transference of adipose fat and blood glucose from the liver, and are a major component of human skin oils. (Wikipedia) De novo biosynthesis of triglycerides is also known as the phosphatidic acid pathway, and it is mainly associated with the liver and adipose tissue. All membrane-localized enzymes are coloured dark green in the image. First, dihydroxyacetone phosphate (or glycerone phosphate) from glycolysis is used by the cytosolic enzyme glycerol-3-phosphate dehydrogenase [NAD(+)] to synthesize sn-glycerol 3-phosphate. Second, the mitochondrial outer membrane enzyme glycerol-3-phosphate acyltransferase esterifies an acyl-group to the sn-1 position of sn-glycerol 3-phosphate to form 1-acyl-sn-glycerol 3-phosphate (lysophosphatidic acid or LPA). The next three steps are localized to the endoplasmic reticulum membrane. The enzyme 1-acyl-sn-glycerol-3-phosphate acyltransferase converts LPA into phosphatidic acid (1,2-diacyl-sn-glycerol 3-phosphate) by esterifying an acyl-group to the sn-2 position of the glycerol backbone. Next, magnesium-dependent phosphatidate phosphatase catalyzes the conversion of phosphatidic acid into diacylglycerol. Last, the enzyme diacylglycerol O-acyltransferase synthesizes triacylglycerol from diacylglycerol and a fatty acyl-CoA.

## Steps
1. NADH + Dihydroxyacetone phosphate + Hydrogen Ion => NAD + Glycerol 3-phosphate; catalysed by Glycerol-3-phosphate dehydrogenase [NAD(+)], cytoplasmic (GPD1)
2. Palmityl-CoA + Glycerol 3-phosphate => Coenzyme A + LPA(16:0/0:0); catalysed by Glycerol-3-phosphate acyltransferase 1, mitochondrial (GPAM)
3. LPA(16:0/0:0) + Meadoyl-CoA => Coenzyme A + PA(16:0/20:3(5Z,8Z,11Z)); catalysed by 1-acyl-sn-glycerol-3-phosphate acyltransferase alpha (AGPAT1)
4. Water + PA(16:0/20:3(5Z,8Z,11Z)) => DG(16:0/20:3(5Z,8Z,11Z)/0:0) + Phosphate; catalysed by Phosphatidate phosphatase LPIN1 (LPIN1)
5. Myristoleoyl-CoA + DG(16:0/20:3(5Z,8Z,11Z)/0:0) => Coenzyme A + TG(16:0/20:3(5Z,8Z,11Z)/14:1(9Z)); catalysed by Diacylglycerol O-acyltransferase 1 (DGAT1)

## Linked pathways
Glycolysis via Dihydroxyacetone phosphate

## Proteins
Glycerol-3-phosphate acyltransferase 1, mitochondrial (GPAM, Q9HCL2); Glycerol-3-phosphate dehydrogenase [NAD(+)], cytoplasmic (GPD1, P21695); 1-acyl-sn-glycerol-3-phosphate acyltransferase alpha (AGPAT1, Q99943); Diacylglycerol O-acyltransferase 1 (DGAT1, O75907); Phosphatidate phosphatase LPIN1 (LPIN1, Q14693)

## Metabolites
Coenzyme A; DG(16:0/20:3(5Z,8Z,11Z)/0:0); Dihydroxyacetone phosphate; Glycerol 3-phosphate; Hydrogen Ion; LPA(16:0/0:0); Meadoyl-CoA; Myristoleoyl-CoA; NAD; NADH; PA(16:0/20:3(5Z,8Z,11Z)); Palmityl-CoA; Phosphate; TG(16:0/20:3(5Z,8Z,11Z)/14:1(9Z)); Water

## References
PMID 18238778, PMID 21873652, PMID 16214399, PMID 8944226, PMID 24549054, PMID 7772607, PMID 14702039, PMID 17974005

Pathway: De Novo Triacylglycerol Biosynthesis TG(16:0/20:3(5Z,8Z,11Z)/14:1(9Z)) (SMP0017880, PW018755)